Fatty acid elongation in Levilactobacillus brevis
Subsystem of Lactobacillus brevis strain EF (Tjmoutinho/Lactobacillus), a genome-scale metabolic model of Levilactobacillus brevis. It holds 13 reactions and 2 genes.
The model file names no subsystems; reactions are grouped by the subsystem or pathway that their identifiers have in BiGG, VMH, KEGG or MetaCyc, so a group may be only a fragment of its pathway.

1. (S)-3-Hydroxyhexadecanoyl-CoA:NAD+ oxidoreductase, EC 1.1.1.211, 1.1.1.35
   NAD + (S)-3-Hydroxyhexadecanoyl-CoA <-> NADH + H+ + 3-Oxopalmitoyl-CoA  (cytosol)
   Genes: 1580__SBML_DOTpSBML_DOT__peg_._2386 or 1580__SBML_DOTpSBML_DOT__peg_._2386

2. myristoyl-CoA:acetylCoA C-myristoyltransferase, EC 2.3.1.155, 2.3.1.16
   Acetyl-CoA + Myristoyl-CoA <-> CoA + 3-Oxopalmitoyl-CoA  (cytosol)
   Genes: 1580__SBML_DOTpSBML_DOT__peg_._230

3. Hexanoyl-CoA:acetyl-CoA C-acyltransferase, EC 2.3.1.16
   Acetyl-CoA + Hexanoyl-CoA <-> CoA + 3-Oxooctanoyl-CoA  (cytosol)
   Genes: 1580__SBML_DOTpSBML_DOT__peg_._230

4. (S)-Hydroxyoctanoyl-CoA:NAD+ oxidoreductase, EC 1.1.1.211, 1.1.1.35
   NAD + (S)-Hydroxyoctanoyl-CoA <-> NADH + H+ + 3-Oxooctanoyl-CoA  (cytosol)
   Genes: 1580__SBML_DOTpSBML_DOT__peg_._2386 or 1580__SBML_DOTpSBML_DOT__peg_._2386

5. (S)-3-Hydroxytetradecanoyl-CoA:NAD+ oxidoreductase, EC 1.1.1.211, 1.1.1.35
   NAD + (S)-3-Hydroxytetradecanoyl-CoA <-> NADH + H+ + 3-Oxotetradecanoyl-CoA  (cytosol)
   Genes: 1580__SBML_DOTpSBML_DOT__peg_._2386 or 1580__SBML_DOTpSBML_DOT__peg_._2386

6. Lauroyl-CoA:acetyl-CoA C-acyltransferase, EC 2.3.1.16
   Acetyl-CoA + Lauroyl-CoA <-> CoA + 3-Oxotetradecanoyl-CoA  (cytosol)
   Genes: 1580__SBML_DOTpSBML_DOT__peg_._230

7. (S)-Hydroxydecanoyl-CoA:NAD+ oxidoreductase, EC 1.1.1.211, 1.1.1.35
   NAD + (S)-Hydroxydecanoyl-CoA <-> NADH + H+ + 3-Oxodecanoyl-CoA  (cytosol)
   Genes: 1580__SBML_DOTpSBML_DOT__peg_._2386 or 1580__SBML_DOTpSBML_DOT__peg_._2386

8. Octanoyl-CoA:acetyl-CoA C-acyltransferase, EC 2.3.1.16
   Acetyl-CoA + Octanoyl-CoA <-> CoA + 3-Oxodecanoyl-CoA  (cytosol)
   Genes: 1580__SBML_DOTpSBML_DOT__peg_._230

9. Decanoyl-CoA:acetyl-CoA C-acyltransferase, EC 2.3.1.16
   Acetyl-CoA + Decanoyl-CoA <-> CoA + 3-Oxododecanoyl-CoA  (cytosol)
   Genes: 1580__SBML_DOTpSBML_DOT__peg_._230

10. (S)-3-Hydroxydodecanoyl-CoA:NAD+ oxidoreductase, EC 1.1.1.211, 1.1.1.35
   NAD + (S)-3-Hydroxydodecanoyl-CoA <-> NADH + H+ + 3-Oxododecanoyl-CoA  (cytosol)
   Genes: 1580__SBML_DOTpSBML_DOT__peg_._2386 or 1580__SBML_DOTpSBML_DOT__peg_._2386

11. (3S)-3-Hydroxyacyl-CoA:NAD+ oxidoreductase, EC 1.1.1.-, 1.1.1.211, 1.1.1.35
   NAD + (S)-3-Hydroxyacyl-CoA <-> NADH + H+ + 3-Oxoacyl-CoA  (cytosol)
   Genes: 1580__SBML_DOTpSBML_DOT__peg_._2386

12. (S)-Hydroxyhexanoyl-CoA:NAD+ oxidoreductase, EC 1.1.1.211, 1.1.1.35
   NAD + (S)-Hydroxyhexanoyl-CoA <-> NADH + H+ + 3-Oxohexanoyl-CoA  (cytosol)
   Genes: 1580__SBML_DOTpSBML_DOT__peg_._2386 or 1580__SBML_DOTpSBML_DOT__peg_._2386

13. butanoyl-CoA:acetyl-CoA C-butanoyltransferase, EC 2.3.1.16, 2.3.1.9
   Acetyl-CoA + Butyryl-CoA <-> CoA + 3-Oxohexanoyl-CoA  (cytosol)
   Genes: 1580__SBML_DOTpSBML_DOT__peg_._230 or 1580__SBML_DOTpSBML_DOT__peg_._230